Nucleotide Metabolism in an organism or community that the file does not name
Subsystem of SRR9220508.asm1 (Gibbons-Lab/2021_microbiome_course_data), a genome-scale metabolic model of an organism or community that the file does not name. It holds 47 reactions and 19 genes.
The model file names no subsystems; reactions are grouped by the subsystem or pathway that their identifiers have in BiGG, VMH, KEGG or MetaCyc, so a group may be only a fragment of its pathway.

1. Adenylate kinase (Inorganic triphosphate), EC 2.7.4.3
   AMP + Inorganic triphosphate <=> ADP + Diphosphate  (cytosol)
   Genes: k141_167_21

2. Adenylate kinase (Inorganic triphosphate)
   AMP + Inorganic triphosphate <=> ADP + Diphosphate  (cytosol)
   Genes: k141_167_21

3. NCAIR synthetase and NCAIR mutase
   5-amino-1-(5-phospho-D-ribosyl)imidazole + ATP + Bicarbonate => 5-amino-1-(5-phospho-D-ribosyl)imidazole-4-carboxylate + ADP + H+ + Phosphate  (cytosol)
   Genes: k141_62_30 and k141_62_31

4. ATP pyridoxal 5'-phosphotransferase
   ATP + Pyridoxamine => ADP + Pyridoxamine 5'-phosphate + H+  (cytosol)
   Genes: k141_111_151

5. Carbamate kinase
   ATP + CO2 + Ammonium => ADP + Carbamoyl phosphate + 2 H+  (cytosol)
   Genes: k141_80_281

6. Aspartate carbamoyltransferase
   L-Aspartate + Carbamoyl phosphate => N-Carbamoyl-L-aspartate + H+ + Phosphate  (cytosol)
   Genes: k141_129_15

7. DTTP cytidine 5'-phosphotransferase
   Cytidine + DTTP <=> CMP + DTDP + H+  (cytosol)
   Genes: k141_111_182

8. CTP synthase  NH3, EC 6.3.4.2
   ATP + Ammonium + UTP => ADP + CTP + 2 H+ + Phosphate  (cytosol)
   Genes: k141_80_386

9. Cytidine kinase (ATP)
   ATP + Cytidine => ADP + CMP + H+  (cytosol)
   Genes: k141_111_182

10. Cytidine kinase (GTP)
   Cytidine + GTP => CMP + GDP + H+  (cytosol)
   Genes: k141_111_182

11. Cytidylate kinase (dCMP,dGTP)
   Cytidine + DGTP <=> CMP + DGDP + H+  (cytosol)
   Genes: k141_111_182

12. DATP cytidine 5'-phosphotransferase
   Cytidine + DATP => CMP + DADP + H+  (cytosol)
   Genes: k141_111_182

13. DATP uridine 5'-phosphotransferase
   DATP + Uridine => DADP + UMP + H+  (cytosol)
   Genes: k141_111_182

14. DCTP cytidine 5'-phosphotransferase
   Cytidine + DCTP => CMP + DCDP + H+  (cytosol)
   Genes: k141_111_182

15. DGTP uridine 5'-phosphotransferase
   DGTP + Uridine => DGDP + UMP + H+  (cytosol)
   Genes: k141_111_182

16. Dihydoorotic acid dehydrogenase NAD
   (S)-Dihydroorotate + NAD+ => H+ + NADH + Orotate  (cytosol)
   Genes: k141_103_70

17. Deoxyribokinase
   ATP + Deoxyribose => 2-Deoxy-D-ribose 5-phosphate + ADP + H+  (cytosol)
   Genes: k141_132_4

18. DTTP uridine 5'-phosphotransferase
   DTTP + Uridine => DTDP + UMP + H+  (cytosol)
   Genes: k141_111_182

19. DUTP cytidine 5'-phosphotransferase
   Cytidine + DUTP => CMP + DUDP + H+  (cytosol)
   Genes: k141_111_182

20. DUTP diphosphatase
   DUTP + H2O => DUMP + Diphosphate + H+  (cytosol)
   Genes: k141_108_56

21. 5'-nucleotidase (dUMP)
   DUMP + H2O => Deoxyuridine + Phosphate  (cytosol)
   Genes: k141_79_75

22. Deoxyuridine phosphorylase
   Deoxyuridine + Phosphate <=> 2-Deoxy-D-ribose 1-phosphate + Uracil  (cytosol)
   Genes: k141_129_153 or k141_129_155

23. Purine-nucleoside phosphorylase (Deoxyadenosine)
   Deoxyadenosine + Phosphate <=> 2-Deoxy-D-ribose 1-phosphate + Adenine  (cytosol)
   Genes: k141_129_155

24. Purine-nucleoside phosphorylase (Deoxyguanosine)
   Deoxyguanosine + Phosphate <=> 2-Deoxy-D-ribose 1-phosphate + Guanine  (cytosol)
   Genes: k141_129_155

25. Purine-nucleoside phosphorylase (Deoxyinosine)
   Deoxyinosine + Phosphate <=> 2-Deoxy-D-ribose 1-phosphate + Hypoxanthine  (cytosol)
   Genes: k141_129_155

26. Purine-nucleoside phosphorylase (Inosine)
   Inosine + Phosphate <=> Hypoxanthine + Alpha-D-Ribose 1-phosphate  (cytosol)
   Genes: k141_129_155

27. Purine-nucleoside phosphorylase (Adenosine)
   Adenosine + Phosphate <=> Adenine + Alpha-D-Ribose 1-phosphate  (cytosol)
   Genes: k141_129_155

28. Purine-nucleoside phosphorylase (Xanthosine)
   Phosphate + Xanthosine <=> Alpha-D-Ribose 1-phosphate + Xanthine  (cytosol)
   Genes: k141_129_155

29. Pyrimidine-nucleoside phosphorylase (cytosine)
   Cytidine + Phosphate <=> Cytosine + Alpha-D-Ribose 1-phosphate  (cytosol)
   Genes: k141_129_153

30. DUTP uridine 5'-phosphotransferase
   DUTP + Uridine => DUDP + UMP + H+  (cytosol)
   Genes: k141_111_182

31. Glutamyl-tRNA synthetase
   ATP + L-Glutamate + TRNA (Glu) => AMP + L-Glutamyl-tRNA(Glu) + Diphosphate  (cytosol)
   Genes: k141_136_54

32. 5-Methylcytosine aminohydrolase, EC 3.5.4.1
   5-Methylcytosine + H2O + H+ => Ammonium + Thymine  (cytosol)
   Genes: k141_122_16 or k141_138_112

33. Nucleoside triphosphate pyrophosphorylase (ditp)
   DITP(4-) + H2O => DIMP C10H12N4O7P + Diphosphate + H+  (cytosol)
   Genes: k141_80_195

34. Nucleoside triphosphate pyrophosphorylase (xtp)
   H2O + XTP => Diphosphate + Xanthosine 5'-phosphate + H+  (cytosol)
   Genes: k141_80_195

35. Nucleoside triphosphate pyrophosphorylase (dgtp)
   DGTP + H2O => DGMP + Diphosphate + H+  (cytosol)
   Genes: k141_80_195

36. Nucleoside triphosphate pyrophosphorylase (gtp)
   GTP + H2O => GMP + Diphosphate + H+  (cytosol)
   Genes: k141_80_195

37. Nucleoside triphosphate pyrophosphorylase (utp)
   H2O + UTP => Diphosphate + UMP + H+  (cytosol)
   Genes: k141_80_195

38. Nucleoside triphosphate pyrophosphorylase (itp)
   H2O + ITP => IMP + Diphosphate + H+  (cytosol)
   Genes: k141_80_195

39. Purine-nucleoside phosphorylase (Guanosine)
   Guanosine + Phosphate => Guanine + Alpha-D-Ribose 1-phosphate  (cytosol)
   Genes: k141_129_155

40. Pyrimidine-nucleoside phosphorylase (uracil)
   Phosphate + Uridine => Alpha-D-Ribose 1-phosphate + Uracil  (cytosol)
   Genes: k141_129_153

41. UTP cytidine 5'-phosphotransferase
   Cytidine + UTP => CMP + UDP + H+  (cytosol)
   Genes: k141_111_182

42. DCTP uridine 5'-phosphotransferase
   DCTP + Uridine => DCDP + UMP + H+  (cytosol)
   Genes: k141_111_182

43. UTP uridine 5'-phosphotransferase
   Uridine + UTP => UDP + UMP + H+  (cytosol)
   Genes: k141_111_182

44. Uridine kinase (ATP:Uridine)
   ATP + Uridine => ADP + UMP + H+  (cytosol)
   Genes: k141_111_182

45. Uridine kinase (GTP:Uridine)
   GTP + Uridine => GDP + UMP + H+  (cytosol)
   Genes: k141_111_182

46. Uridine kinase (ITP:Uridine)
   ITP + Uridine => IDP + UMP + H+  (cytosol)
   Genes: k141_111_182

47. ITP cytidine 5'-phosphotransferase
   Cytidine + ITP => CMP + IDP + H+  (cytosol)
   Genes: k141_166_15